Pathway: Cysteine and methionine metabolism - Bacillus velezensis UCMB5033
KEGG pathway bama00270
Organism: Bacillus velezensis UCMB5033 (Prokaryotes > Bacteria > Bacilli > Bacillus)
Derived from the reference map by orthology, which does not show that the pathway is active here.
Class: Metabolism > Amino acid metabolism

## Methionine salvage pathway (module M00034, complete in this genome)
1) L-Methionine => S-Adenosyl-L-methionine. Orthophosphate + Diphosphate + S-Adenosyl-L-methionine <=> ATP + L-Methionine + H2O (R00177, EC 2.5.1.6). Catalysed by S-adenosylmethionine synthetase: metK (RBAU_2892).
2) S-Adenosyl-L-methionine => S-Adenosylmethioninamine. S-Adenosyl-L-methionine + H+ <=> S-Adenosylmethioninamine + CO2 (R00178, EC 4.1.1.50). Catalysed by S-adenosylmethionine decarboxylase: speD (RBAU_2742).
3) S-Adenosylmethioninamine => 5'-Methylthioadenosine. S-Adenosylmethioninamine + Putrescine <=> 5'-Methylthioadenosine + Spermidine (R01920, EC 2.5.1.16). Catalysed by spermidine synthase: speE (RBAU_3598).
4) 5'-Methylthioadenosine => 5-Methylthio-D-ribose. 5'-Methylthioadenosine + H2O <=> Adenine + 5-Methylthio-D-ribose (R01401, EC 3.2.2.9). Catalysed by adenosylhomocysteine nucleosidase: mtnN (RBAU_2574).
5) 5-Methylthio-D-ribose => S-Methyl-5-thio-D-ribose 1-phosphate. ATP + 5-Methylthio-D-ribose <=> ADP + S-Methyl-5-thio-D-ribose 1-phosphate (R04143, EC 2.7.1.100). Catalysed by 5-methylthioribose kinase: mtnK (RBAU_1312).
- Alternative to steps 4-5: 5'-Methylthioadenosine => S-Methyl-5-thio-D-ribose 1-phosphate. 5'-Methylthioadenosine + Orthophosphate <=> Adenine + S-Methyl-5-thio-D-ribose 1-phosphate (R01402, EC 2.4.2.28). Catalysed by purine-nucleoside/S-methyl-5'-thioadenosine phosphorylase / adenosine deaminase: ylmD (RBAU_1496).
6) S-Methyl-5-thio-D-ribose 1-phosphate <=> S-Methyl-5-thio-D-ribulose 1-phosphate (R04420, EC 5.3.1.23). Catalysed by methylthioribose-1-phosphate isomerase: mtnA (RBAU_1311).
7) S-Methyl-5-thio-D-ribulose 1-phosphate => 2,3-Diketo-5-methylthiopentyl-1-phosphate. S-Methyl-5-thio-D-ribulose 1-phosphate <=> 2,3-Diketo-5-methylthiopentyl-1-phosphate + H2O (R07392, EC 4.2.1.109). Catalysed by methylthioribulose-1-phosphate dehydratase: mtnB (RBAU_1317).
8) 2,3-Diketo-5-methylthiopentyl-1-phosphate <=> 2-Hydroxy-3-keto-5-methylthiopentenyl-1-phosphate (R07393, EC 5.3.2.5). Catalysed by 2,3-diketo-5-methylthiopentyl-1-phosphate enolase: mtnW (RBAU_1315).
9) 2-Hydroxy-3-keto-5-methylthiopentenyl-1-phosphate => 1,2-Dihydroxy-5-(methylthio)pent-1-en-3-one. 2-Hydroxy-3-keto-5-methylthiopentenyl-1-phosphate + H2O <=> 1,2-Dihydroxy-5-(methylthio)pent-1-en-3-one + Orthophosphate (R07394, EC 3.1.3.87). Catalysed by 2-hydroxy-3-keto-5-methylthiopentenyl-1-phosphate phosphatase: mtnX (RBAU_1316).
10) 1,2-Dihydroxy-5-(methylthio)pent-1-en-3-one => 4-Methylthio-2-oxobutanoic acid. 1,2-Dihydroxy-5-(methylthio)pent-1-en-3-one + Oxygen <=> 4-Methylthio-2-oxobutanoic acid + Formate (R07364, EC 1.13.11.54). Catalysed by 1,2-dihydroxy-3-keto-5-methylthiopentene dioxygenase: mtnD (RBAU_1318).
11) 4-Methylthio-2-oxobutanoic acid <=> L-Methionine. L-Glutamine + 4-Methylthio-2-oxobutanoic acid <=> 2-Oxoglutaramate + L-Methionine (R12507, EC 2.6.1.117). Catalysed by L-glutamine---4-(methylsulfanyl)-2-oxobutanoate aminotransferase: mtnE (RBAU_1314).

## Methionine biosynthesis, aspartate => homoserine => methionine (module M00017, complete in this genome)
1) L-Aspartate => 4-Phospho-L-aspartate. ATP + L-Aspartate <=> ADP + 4-Phospho-L-aspartate (R00480, EC 2.7.2.4). Catalysed by aspartate kinase: yclM (RBAU_0376), dapG (RBAU_1637), lysC (RBAU_2691).
2) 4-Phospho-L-aspartate => L-Aspartate 4-semialdehyde. L-Aspartate 4-semialdehyde + Orthophosphate + NADP+ <=> 4-Phospho-L-aspartate + NADPH + H+ (R02291, EC 1.2.1.11). Catalysed by aspartate-semialdehyde dehydrogenase: asd (RBAU_1636).
3) L-Aspartate 4-semialdehyde <=> L-Homoserine. L-Homoserine + NAD+ <=> L-Aspartate 4-semialdehyde + NADH + H+ (R01773, EC 1.1.1.3). Catalysed by homoserine dehydrogenase: hom (RBAU_3067). Alternatively: L-Homoserine + NADP+ <=> L-Aspartate 4-semialdehyde + NADPH + H+ (R01775, EC 1.1.1.3). Catalysed by homoserine dehydrogenase: hom.
4) L-Homoserine <=> O-Succinyl-L-homoserine. Succinyl-CoA + L-Homoserine <=> CoA + O-Succinyl-L-homoserine (R01777, EC 2.3.1.46). Catalysed by homoserine O-succinyltransferase/O-acetyltransferase: metA (RBAU_1969).
5) O-Succinyl-L-homoserine => L-Cystathionine. O-Succinyl-L-homoserine + L-Cysteine <=> L-Cystathionine + Succinate (R03260, EC 2.5.1.48). Catalysed by cystathionine gamma-synthase: metI (RBAU_1155).
6) From the product of step 3: L-Homoserine => O-Phospho-L-homoserine. ATP + L-Homoserine <=> ADP + O-Phospho-L-homoserine (R01771, EC 2.7.1.39). Catalysed by homoserine kinase: thrB (RBAU_3065).
7) O-Phospho-L-homoserine => L-Cystathionine. Reaction R13363. No gene is listed for this step.
8) L-Cystathionine => L-Homocysteine. L-Cystathionine + H2O <=> L-Homocysteine + Ammonia + Pyruvate (R01286, EC 4.4.1.13). Catalysed by cysteine-S-conjugate beta-lyase: metC (RBAU_1156); cysteine-S-conjugate beta-lyase: patB (RBAU_2982).
9) L-Homocysteine => L-Methionine. 5-Methyltetrahydrofolate + L-Homocysteine <=> Tetrahydrofolate + L-Methionine (R00946, EC 2.1.1.13). Catalysed by methionine synthase / methylenetetrahydrofolate reductase (NADH): samT (RBAU_1062). Alternatively: 5-Methyltetrahydropteroyltri-L-glutamate + L-Homocysteine <=> Tetrahydropteroyltri-L-glutamate + L-Methionine (R04405, EC 2.1.1.14). Catalysed by 5-methyltetrahydropteroyltriglutamate--homocysteine methyltransferase: metE (RBAU_1282).

## Cysteine biosynthesis, methionine => cysteine (module M00609, complete in this genome)
1) L-Methionine => S-Adenosyl-L-methionine. Reaction R00177 (metK), as in step 1 of module M00034.
2) S-Adenosyl-L-methionine <=> S-Adenosyl-L-homocysteine (R10404, EC 2.1.1.-). Catalysed by putative AdoMet-dependent methyltransferase: yrrT (RBAU_2575).
3) S-Adenosyl-L-homocysteine => S-Ribosyl-L-homocysteine. S-Adenosyl-L-homocysteine + H2O <=> S-Ribosyl-L-homocysteine + Adenine (R00194, EC 3.2.2.9). Catalysed by adenosylhomocysteine nucleosidase: mtnN.
4) S-Ribosyl-L-homocysteine => L-Homocysteine. S-Ribosyl-L-homocysteine <=> (S)-4,5-Dihydroxypentane-2,3-dione + L-Homocysteine (R01291, EC 4.4.1.21). Catalysed by S-ribosylhomocysteine lyase: luxS (RBAU_2904).
5) L-Homocysteine => L-Cystathionine. O-Acetyl-L-serine + L-Homocysteine <=> L-Cystathionine + Acetate (R10305, EC 2.5.1.134). Catalysed by cystathionine beta-synthase (O-acetyl-L-serine): mccA (RBAU_2573).
6) L-Cystathionine <=> L-Cysteine. L-Cystathionine + H2O <=> L-Cysteine + Ammonia + 2-Oxobutanoate (R01001, EC 4.4.1.1). Catalysed by cystathionine gamma-lyase / homocysteine desulfhydrase: mccB (RBAU_2572).

## Cysteine biosynthesis, serine => cysteine (module M00021, complete in this genome)
1) L-Serine <=> O-Acetyl-L-serine. L-Serine + Acetyl-CoA <=> O-Acetyl-L-serine + CoA (R00586, EC 2.3.1.30). Catalysed by serine O-acetyltransferase: cysE (RBAU_0101).
2) O-Acetyl-L-serine + Hydrogen sulfide => L-Cysteine. O-Acetyl-L-serine + Hydrogen sulfide <=> L-Cysteine + Acetate (R00897, EC 2.5.1.47). Catalysed by cysteine synthase: cysK (RBAU_0078), ytkP (RBAU_2845).

## Further reactions
- 1,2-Dihydroxy-5-(methylthio)pent-1-en-3-one => 3-(Methylthio)propanoate. 1,2-Dihydroxy-5-(methylthio)pent-1-en-3-one + Oxygen <=> 3-(Methylthio)propanoate + Formate + CO (R07363, EC 1.13.11.53). Catalysed by 1,2-dihydroxy-3-keto-5-methylthiopentene dioxygenase: mtnD.
- L-Homocysteine => L-Methionine. S-Methyl-L-methionine + L-Homocysteine <=> 2 L-Methionine (R11063, EC 2.1.1.10). Catalysed by homocysteine S-methyltransferase: ybgG (RBAU_0250).
- L-Homoserine => O-Acetyl-L-homoserine. Acetyl-CoA + L-Homoserine <=> CoA + O-Acetyl-L-homoserine (R01776, EC 2.3.1.31). Catalysed by homoserine O-succinyltransferase/O-acetyltransferase: metA.
- O-Acetyl-L-homoserine => L-Homocysteine. O-Acetyl-L-homoserine + Thiosulfate + Thioredoxin + H+ <=> L-Homocysteine + Sulfite + Thioredoxin disulfide + Acetate (R02026). Catalysed by cystathionine gamma-synthase: metI.
- O-Acetyl-L-homoserine => L-Cystathionine. O-Acetyl-L-homoserine + L-Cysteine <=> L-Cystathionine + Acetate (R03217, EC 2.5.1.48). Catalysed by cystathionine gamma-synthase: metI.
- O-Succinyl-L-homoserine => 2-Oxobutanoate. O-Succinyl-L-homoserine + H2O <=> 2-Oxobutanoate + Succinate + Ammonia (R00999, EC 2.5.1.48). Catalysed by cystathionine gamma-synthase: metI.
- 2-Oxobutanoate <=> (S)-2-Aminobutanoate. (S)-2-Aminobutanoate + 2-Oxoglutarate <=> 2-Oxobutanoate + L-Glutamate (R10991, EC 2.6.1.42). Catalysed by branched-chain amino acid aminotransferase: ilvE (RBAU_0248), ilvK (RBAU_3703).
- O-Succinyl-L-homoserine => L-Homocysteine. O-Succinyl-L-homoserine + Hydrogen sulfide <=> L-Homocysteine + Succinate (R01288, EC 2.5.1.48). Catalysed by cystathionine gamma-synthase: metI.
- L-Cysteine <=> Pyruvate. L-Cysteine + H2O <=> Hydrogen sulfide + Pyruvate + Ammonia (R00782, EC 4.4.1.1, 4.4.1.13). Catalysed by cysteine-S-conjugate beta-lyase: metC; cysteine-S-conjugate beta-lyase: patB; cystathionine gamma-lyase / homocysteine desulfhydrase: mccB.
- 3-Sulfino-L-alanine => 3-Sulfinylpyruvate. 3-Sulfino-L-alanine + 2-Oxoglutarate <=> 3-Sulfinylpyruvate + L-Glutamate (R02619, EC 2.6.1.1). Catalysed by aspartate aminotransferase: aspB (RBAU_2191); aspartate aminotransferase: yhdR (RBAU_0943).
- Mercaptopyruvate => 3-Mercaptolactate. 3-Mercaptolactate + NAD+ <=> Mercaptopyruvate + NADH + H+ (R03104, EC 1.1.1.27). Catalysed by L-lactate dehydrogenase: ldh (RBAU_0301).
- L-Cysteine <=> Mercaptopyruvate. L-Cysteine + 2-Oxoglutarate <=> Mercaptopyruvate + Glutamate (R00896, EC 2.6.1.1). Catalysed by aspartate aminotransferase: aspB; aspartate aminotransferase: yhdR.
- L-Cysteate <=> 3-Sulfopyruvate. L-Cysteate + 2-Oxoglutarate <=> 3-Sulfopyruvate + L-Glutamate (R02433, EC 2.6.1.1). Catalysed by aspartate aminotransferase: aspB; aspartate aminotransferase: yhdR.
- L-Cysteine <=> D-Cysteine (R00903, EC 5.1.1.10). Catalysed by amino-acid racemase: racD (RBAU_0436), racX (RBAU_0510).
- L-Cystine => Thiocysteine. L-Cystine + H2O <=> Pyruvate + Ammonia + Thiocysteine (R02408, EC 4.4.1.1, 4.4.1.13). Catalysed by cysteine-S-conjugate beta-lyase: metC; cysteine-S-conjugate beta-lyase: patB; cystathionine gamma-lyase / homocysteine desulfhydrase: mccB.
- L-Serine => Dehydroalanine. L-Serine <=> Dehydroalanine + H2O (R00590, EC 4.3.1.17). Catalysed by L-serine dehydratase: sdaAB (RBAU_1544), sdaAA (RBAU_1545).
- O-Phospho-L-serine <=> 3-Phosphonooxypyruvate. O-Phospho-L-serine + 2-Oxoglutarate <=> 3-Phosphonooxypyruvate + L-Glutamate (R04173, EC 2.6.1.52). Catalysed by phosphoserine aminotransferase: serC (RBAU_0988).
- 3-Phosphonooxypyruvate <=> 3-Phospho-D-glycerate. 3-Phospho-D-glycerate + NAD+ <=> 3-Phosphonooxypyruvate + NADH + H+ (R01513, EC 1.1.1.95). Catalysed by D-3-phosphoglycerate dehydrogenase / 2-oxoglutarate reductase: yoaD (RBAU_1843), serA (RBAU_2261).
- O-Phospho-L-serine => L-Cysteine. O-Phospho-L-serine + Hydrogen sulfide <=> L-Cysteine + Orthophosphate (R07274, EC 2.5.1.47). Catalysed by cysteine synthase: cysK, ytkP.
- L-Methionine S-oxide => L-Methionine. L-Methionine + Thioredoxin disulfide + H2O <=> L-Methionine S-oxide + Thioredoxin (R02025, EC 1.8.4.14). Catalysed by L-methionine (R)-S-oxide reductase: msrC (RBAU_2796).
- (2R)-3-Sulfolactate <=> 3-Sulfopyruvate. (2R)-3-Sulfolactate + NAD+ <=> 3-Sulfopyruvate + NADH + H+ (R07136, EC 1.1.1.37). Catalysed by malate dehydrogenase: mdh (RBAU_2754).

## Modules complete in this genome
- Cysteine biosynthesis, serine => cysteine (M00021)
- Methionine salvage pathway (M00034)
- Methionine biosynthesis, aspartate => homoserine => methionine (M00017)
- Cysteine biosynthesis, methionine => cysteine (M00609)
